One subsystem of Mergem of  translated to metanetx (mergem v1.1.0) (natJimenez/eukaryo_methods), a genome-scale metabolic model of an organism or community that the file does not name: 3 reactions and 2 genes.

- L-homocysteine + glycine betaine => L-methionine + N,N-dimethylglycine in the cytosol. betaine--homocysteine S-methyltransferase, encoded by gp_EGW__ZERO____FOUR____TWO____ONE____SEVEN______FOUR____SIX______ONE__.
- L-homocysteine + a 5-methyltetrahydrofolate => L-methionine + a tetrahydrofolate in the cytosol. cobalamin-dependent methionine synthase, encoded by gp_EGW__ZERO____ONE____NINE____ZERO____SIX______FOUR____SIX______ONE__.
- S-methyl-L-methionine + L-homocysteine => H+ + 2 L-methionine in the cytosol. homocysteine S-methyltransferase, encoded by gp_EGW__ZERO____FOUR____TWO____ONE____SEVEN______FOUR____SIX______ONE__.

Genes: gp_EGW__ZERO____FOUR____TWO____ONE____SEVEN______FOUR____SIX______ONE__, gp_EGW__ZERO____ONE____NINE____ZERO____SIX______FOUR____SIX______ONE__

Subsystem: L-methionine salvage from L-homocysteine